One subsystem of AGORA2 Campylobacter coli H8, a genome-scale metabolic model of Campylobacter coli H8, version 2.01: 3 reactions and 4 genes.

1. Long-Chain-Alcohol O-Fatty-Acyltransferase, EC 2.3.1.75, 2.3.1.76, 2.3.1.135
   Palmitoyl-CoA (n-C16:0CoA) + 11-cis-retinol ⇌ 11-Cis-Retinyl-Palmitate + CoA  (cytosol)
   Genes: WP_002784232.1 or CCO93_RS06665

2. Retinol Dehydrogenase (All-Trans), EC 1.1.1.1, 1.1.1.105
   NAD+ + All-trans-Retinol ⇌ H+ + NADH + All-trans-Retinal  (cytosol)
   Genes: CCO93_RS03660 or WP_002788731.1

3. Acyl-CoA:retinol O-acyltransferase
   Acyl coenzyme A + All-trans-Retinol ⇌ Retinyl Ester + CoA + H+  (cytosol)
   Genes: CCO93_RS06665 or WP_002784232.1

Subsystem: Vitamin A metabolism